P.putidaF1_draft.xml (federatedcloud/DouglasMetabolicModels): Gluconeogenesis
Organism: an organism or community that the file does not name
9 reactions and 11 genes.

reaction | equation | compartment | EC | gene rule | PMID
ACSr: acetyl CoA synthetase reversible | Acetate + ATP + CoA ⇌ Acetyl CoA + AMP + Diphosphate | cytosol | 6.2.1.1 | Pput_1428 or Pput_4567 | -
PDHbr: pyruvate dehydrogenase dihydrolipoamide reversible | S Acetyldihydrolipoamide + CoA ⇌ Acetyl CoA + Dihydrolipoamide | cytosol | 2.3.1.12 | Pput_0363 | -
ENO: enolase | D Glycerate 2 phosphate ⇌ H2O + Phosphoenolpyruvate | cytosol | 4.2.1.11 | Pput_4165 | -
PYK: pyruvate kinase | ADP + H + Phosphoenolpyruvate → ATP + Pyruvate | cytosol | 2.7.1.40 | Pput_4362 or Pput_1568 | -
PDHa: pyruvate dehydrogenase lipoamide | H + Lipoamide + Pyruvate → S Acetyldihydrolipoamide + CO2 | cytosol | 1.2.4.1 | Pput_0364 | -
PGM: phosphoglycerate mutase | D Glycerate 2 phosphate ⇌ 3 Phospho D glycerate | cytosol | 5.4.2.1 | Pput_4929 | -
PGK: phosphoglycerate kinase | 3 Phospho D glycerate + ATP ⇌ 3 Phospho D glyceroyl phosphate + ADP | cytosol | 2.7.2.3 | Pput_4836 | -
GAPD: glyceraldehyde 3 phosphate dehydrogenase | Glyceraldehyde 3 phosphate + NAD+ + Phosphate ⇌ 3 Phospho D glyceroyl phosphate + H + Nicotinamide adenine dinucleotide reduced | cytosol | 1.2.1.12 | Pput_1047 | -
TPI: triose phosphate isomerase | Dihydroxyacetone phosphate ⇌ Glyceraldehyde 3 phosphate | cytosol | 5.3.1.1 | Pput_4581 | -

Genes: Pput_1428, Pput_4567, Pput_4165, Pput_1047, Pput_0364, Pput_0363, Pput_4836, Pput_4929, Pput_4362, Pput_1568, Pput_4581